# Valine, leucine and isoleucine degradation - Salmonella enterica subsp. enterica serovar Pullorum
KEGG pathway seep00280
Organism: Salmonella enterica subsp. enterica serovar Pullorum (Prokaryotes > Bacteria > Enterobacteria > Salmonella)
Projected from a reference pathway through KEGG orthologs, so not all of it need apply to this organism.
Class: Metabolism > Amino acid metabolism

Reactions
L-Leucine <=> 4-Methyl-2-oxopentanoate. L-Leucine + 2-Oxoglutarate <=> 4-Methyl-2-oxopentanoate + L-Glutamate (R01090, EC 2.6.1.42). Catalysed by branched-chain amino acid aminotransferase: I137_16890.
Enzyme N6-(dihydrolipoyl)lysine => Enzyme N6-(lipoyl)lysine. Enzyme N6-(dihydrolipoyl)lysine + NAD+ <=> Enzyme N6-(lipoyl)lysine + NADH + H+ (R07618, EC 1.8.1.4). Catalysed by dihydrolipoyl dehydrogenase: I137_00740.
3-Methylbutanoyl-CoA => 3-Methylcrotonyl-CoA. 3-Methylbutanoyl-CoA + FAD <=> 3-Methylcrotonyl-CoA + FADH2 (R04095, EC 1.3.8.7). Catalysed by acyl-CoA dehydrogenase: I137_09610.
(S)-2-Methylbutanoyl-CoA => 2-Methylbut-2-enoyl-CoA. (S)-2-Methylbutanoyl-CoA + Acceptor <=> 2-Methylbut-2-enoyl-CoA + Reduced acceptor (R03172, EC 1.3.8.7). Catalysed by acyl-CoA dehydrogenase: I137_09610.
2-Methylbut-2-enoyl-CoA => (2S,3S)-3-Hydroxy-2-methylbutanoyl-CoA. (2S,3S)-3-Hydroxy-2-methylbutanoyl-CoA <=> 2-Methylbut-2-enoyl-CoA + H2O (R04204, EC 4.2.1.17). Catalysed by 3-hydroxyacyl-CoA dehydrogenase / enoyl-CoA hydratase / 3-hydroxybutyryl-CoA epimerase: fadJ (I137_02275); 3-hydroxyacyl-CoA dehydrogenase / enoyl-CoA hydratase / 3-hydroxybutyryl-CoA epimerase / enoyl-CoA isomerase: fadB (I137_16515).
(2S,3S)-3-Hydroxy-2-methylbutanoyl-CoA <=> 2-Methylacetoacetyl-CoA. (2S,3S)-3-Hydroxy-2-methylbutanoyl-CoA + NAD+ <=> 2-Methylacetoacetyl-CoA + NADH + H+ (R04203, EC 1.1.1.35). Catalysed by 3-hydroxyacyl-CoA dehydrogenase / enoyl-CoA hydratase / 3-hydroxybutyryl-CoA epimerase: fadJ; 3-hydroxyacyl-CoA dehydrogenase / enoyl-CoA hydratase / 3-hydroxybutyryl-CoA epimerase / enoyl-CoA isomerase: fadB.
2-Methylacetoacetyl-CoA => Propanoyl-CoA + Acetyl-CoA. Propanoyl-CoA + Acetyl-CoA <=> CoA + 2-Methylacetoacetyl-CoA (R00927, EC 2.3.1.16). Catalysed by acetyl-CoA acyltransferase: fadA (I137_02270).
Acetyl-CoA <=> Acetoacetyl-CoA. 2 Acetyl-CoA <=> CoA + Acetoacetyl-CoA (R00238, EC 2.3.1.16, 2.3.1.9). Catalysed by acetyl-CoA C-acetyltransferase: I137_14390; acetyl-CoA acyltransferase: fadA.
2-Methylpropanoyl-CoA => 2-Methylprop-2-enoyl-CoA. 2-Methylpropanoyl-CoA + Acceptor <=> 2-Methylprop-2-enoyl-CoA + Reduced acceptor (R02661, EC 1.3.8.7). Catalysed by acyl-CoA dehydrogenase: I137_09610.
2-Methylprop-2-enoyl-CoA => (S)-3-Hydroxyisobutyryl-CoA. 2-Methylprop-2-enoyl-CoA + H2O <=> (S)-3-Hydroxyisobutyryl-CoA (R04224, EC 4.2.1.17). Catalysed by 3-hydroxyacyl-CoA dehydrogenase / enoyl-CoA hydratase / 3-hydroxybutyryl-CoA epimerase: fadJ; 3-hydroxyacyl-CoA dehydrogenase / enoyl-CoA hydratase / 3-hydroxybutyryl-CoA epimerase / enoyl-CoA isomerase: fadB.
3-Methylcrotonyl-CoA <=> 3-Hydroxyisovaleryl-CoA. 3-Hydroxyisovaleryl-CoA <=> 3-Methylcrotonyl-CoA + H2O (R04137, EC 4.2.1.17). Catalysed by 3-hydroxyacyl-CoA dehydrogenase / enoyl-CoA hydratase / 3-hydroxybutyryl-CoA epimerase: fadJ; 3-hydroxyacyl-CoA dehydrogenase / enoyl-CoA hydratase / 3-hydroxybutyryl-CoA epimerase / enoyl-CoA isomerase: fadB.
L-Valine <=> 3-Methyl-2-oxobutanoic acid. L-Valine + 2-Oxoglutarate <=> 3-Methyl-2-oxobutanoic acid + L-Glutamate (R01214, EC 2.6.1.42). Catalysed by branched-chain amino acid aminotransferase: I137_16890.
L-Isoleucine <=> (S)-3-Methyl-2-oxopentanoic acid. L-Isoleucine + 2-Oxoglutarate <=> (S)-3-Methyl-2-oxopentanoic acid + L-Glutamate (R02199, EC 2.6.1.42). Catalysed by branched-chain amino acid aminotransferase: I137_16890.
